One subsystem of AGORA2 Escherichia coli P0302308 4, a genome-scale metabolic model of Escherichia coli P0302308 4, version 2.01: 1139 reactions (part 1 of 6).

- 1,5-Diaminopentane [extracellular space] <=> 1,5-Diaminopentane [periplasm]. 1,5-Diaminopentane diffusion extracellular to periplasm, no gene assigned.
- 1,5-Diaminopentane [cytosol] + H+ [periplasm] + L-lysine [periplasm] <=> 1,5-Diaminopentane [periplasm] + H+ [cytosol] + L-lysine [cytosol]. Lysine/Cadaverine antiporter, periplasmatic, no gene assigned.
- H+ [periplasm] + L-lysine [periplasm] <=> H+ [cytosol] + L-lysine [cytosol]. L-lysine reversible transport via proton symport, periplasmatic, no gene assigned.
- H+ [periplasm] + L-lysine [cytosol] => H+ [cytosol] + L-lysine [periplasm]. L-lysine transport out via proton antiport (cytoplasm to extracellular), periplasmatic, no gene assigned.
- L-lysine [extracellular space] <=> L-lysine [periplasm]. L-lysine diffusion extracellular to periplasm, no gene assigned.
- 1,5-Diaminopentane [cytosol] => 1,5-Diaminopentane [periplasm]. 1,5-Diaminopentane (cadaverine) export, periplasmatic, no gene assigned.
- 1-hydroxy S-ibuprofen-glucuronide [extracellular space] <=> 1-hydroxy S-ibuprofen-glucuronide [periplasm]. 1-hydroxy S-ibuprofen-glucuronide diffusion extracellular to periplasm, no gene assigned.
- 1-hydroxy S-ibuprofen-glucuronide [periplasm] + H+ [periplasm] => 1-hydroxy S-ibuprofen-glucuronide [cytosol] + H+ [cytosol]. Glucuronate transport in via proton symport (in),1-hydroxy S-ibuprofen-glucuronide, periplasmatic, no gene assigned.
- 1-hydroxy S-ibuprofen [cytosol] => 1-hydroxy S-ibuprofen [periplasm]. beta-glucuronidase reaction product export,1-hydroxy S-ibuprofen, periplasmatic, no gene assigned.
- 1-hydroxy S-ibuprofen [extracellular space] <=> 1-hydroxy S-ibuprofen [periplasm]. 1-hydroxy S-ibuprofen diffusion extracellular to periplasm, no gene assigned.
- 1-OH-midazolam-glucuronide [extracellular space] <=> 1-OH-midazolam-glucuronide [periplasm]. 1-OH-midazolam-glucuronide diffusion extracellular to periplasm, no gene assigned.
- 1-OH-midazolam-glucuronide [periplasm] + H+ [periplasm] => 1-OH-midazolam-glucuronide [cytosol] + H+ [cytosol]. Glucuronate transport in via proton symport 1-OH-midazolam-glucuronide, periplasmatic, no gene assigned.
- 1-OH-midazolam [cytosol] => 1-OH-midazolam [periplasm]. beta-glucuronidase reaction product export 1-OH-midazolam, periplasmatic, no gene assigned.
- 1-OH-midazolam [extracellular space] <=> 1-OH-midazolam [periplasm]. 1-OH-midazolam diffusion extracellular to periplasm, no gene assigned.
- 2-Dehydro-3-deoxy-D-gluconate [extracellular space] <=> 2-Dehydro-3-deoxy-D-gluconate [periplasm]. 2-Dehydro-3-deoxy-D-gluconate diffusion extracellular to periplasm, no gene assigned.
- 2-Dehydro-3-deoxy-D-gluconate [periplasm] + H+ [periplasm] <=> 2-Dehydro-3-deoxy-D-gluconate [cytosol] + H+ [cytosol]. 2-dehydro-3-deoxy-D-gluconate transport via proton symport, reversible, periplasmatic, no gene assigned.
- 2-Demethylmenaquinone 8 [extracellular space] <=> 2-Demethylmenaquinone 8 [periplasm]. 2-Demethylmenaquinone 8 diffusion extracellular to periplasm, no gene assigned.
- 2-Demethylmenaquinone 8 [periplasm] + ATP [cytosol] + H2O [cytosol] => 2-Demethylmenaquinone 8 [cytosol] + ADP [cytosol] + H+ [cytosol] + phosphate [cytosol]. 2-Demethylmenaquinone 8 uptake via ABC transporter, periplasmatic, no gene assigned.
- 2-hydroxy-atorvastatin-acyl-glucuronide [extracellular space] <=> 2-hydroxy-atorvastatin-acyl-glucuronide [periplasm]. 2-hydroxy-atorvastatin-acyl-glucuronide diffusion extracellular to periplasm, no gene assigned.
- 2-hydroxy-atorvastatin-acyl-glucuronide [periplasm] + H+ [periplasm] => 2-hydroxy-atorvastatin-acyl-glucuronide [cytosol] + H+ [cytosol]. Glucuronate transport in via proton symport 2-hydroxy-atorvastatin-acyl-glucuronide, periplasmatic, no gene assigned.
- 2-hydroxy-atorvastatin-acid / ortho-hydroxy-atorvastatin acid [cytosol] => 2-hydroxy-atorvastatin-acid / ortho-hydroxy-atorvastatin acid [periplasm]. beta-glucuronidase reaction product export 2-hydroxy-atorvastatin-acid / ortho-hydroxy-atorvastatin acid, periplasmatic, no gene assigned.
- 2-hydroxy-atorvastatin-acid / ortho-hydroxy-atorvastatin acid [extracellular space] <=> 2-hydroxy-atorvastatin-acid / ortho-hydroxy-atorvastatin acid [periplasm]. 2-hydroxy-atorvastatin-acid / ortho-hydroxy-atorvastatin acid diffusion extracellular to periplasm, no gene assigned.
- 2-hydroxy-atorvastatin-lactone-glucuronide [extracellular space] <=> 2-hydroxy-atorvastatin-lactone-glucuronide [periplasm]. 2-hydroxy-atorvastatin-lactone-glucuronide diffusion extracellular to periplasm, no gene assigned.
- 2-hydroxy-atorvastatin-lactone-glucuronide [periplasm] + H+ [periplasm] => 2-hydroxy-atorvastatin-lactone-glucuronide [cytosol] + H+ [cytosol]. Glucuronate transport in via proton symport 2-hydroxy-atorvastatin-lactone-glucuronide, periplasmatic, no gene assigned.
- 2-hydroxy-atorvastatin-lactone / ortho-hydroxy-atorvastatin lactone [cytosol] => 2-hydroxy-atorvastatin-lactone / ortho-hydroxy-atorvastatin lactone [periplasm]. beta-glucuronidase reaction product export 2-hydroxy-atorvastatin-lactone / ortho-hydroxy-atorvastatin lactone, periplasmatic, no gene assigned.
- 2-hydroxy-atorvastatin-lactone / ortho-hydroxy-atorvastatin lactone [extracellular space] <=> 2-hydroxy-atorvastatin-lactone / ortho-hydroxy-atorvastatin lactone [periplasm]. 2-hydroxy-atorvastatin-lactone / ortho-hydroxy-atorvastatin lactone diffusion extracellular to periplasm, no gene assigned.
- 2-hydroxy S-ibuprofen-glucuronide [extracellular space] <=> 2-hydroxy S-ibuprofen-glucuronide [periplasm]. 2-hydroxy S-ibuprofen-glucuronide diffusion extracellular to periplasm, no gene assigned.
- 2-hydroxy S-ibuprofen-glucuronide [periplasm] + H+ [periplasm] => 2-hydroxy S-ibuprofen-glucuronide [cytosol] + H+ [cytosol]. Glucuronate transport in via proton symport (in),2-hydroxy S-ibuprofen-glucuronide, periplasmatic, no gene assigned.
- 2-hydroxy-S-ibuprofen [cytosol] => 2-hydroxy-S-ibuprofen [periplasm]. beta-glucuronidase reaction product export,2-hydroxy-S-ibuprofen, periplasmatic, no gene assigned.
- 2-hydroxy-S-ibuprofen [extracellular space] <=> 2-hydroxy-S-ibuprofen [periplasm]. 2-hydroxy-S-ibuprofen diffusion extracellular to periplasm, no gene assigned.
- 2-Hydroxyphenylacetate [extracellular space] <=> 2-Hydroxyphenylacetate [periplasm]. 2-Hydroxyphenylacetate diffusion extracellular to periplasm, no gene assigned.
- 2-Hydroxyphenylacetate [periplasm] + H+ [periplasm] <=> 2-Hydroxyphenylacetate [cytosol] + H+ [cytosol]. 2-Hydroxyphenylacetate transport in via proton symport reversible, periplasmatic, no gene assigned.
- 2-Oxobutanoate [extracellular space] <=> 2-Oxobutanoate [periplasm]. 2-Oxobutanoate diffusion extracellular to periplasm, no gene assigned.
- 2-Oxobutanoate [periplasm] + H+ [periplasm] <=> 2-Oxobutanoate [cytosol] + H+ [cytosol]. 2-Oxobutanoate transport via proton symport, reversible, periplasmatic, no gene assigned.
- 2-Hydroxy Carbamazepine Glucuronide [extracellular space] <=> 2-Hydroxy Carbamazepine Glucuronide [periplasm]. 2-Hydroxy Carbamazepine Glucuronide diffusion extracellular to periplasm, no gene assigned.
- 2-Hydroxy Carbamazepine Glucuronide [periplasm] + H+ [periplasm] => 2-Hydroxy Carbamazepine Glucuronide [cytosol] + H+ [cytosol]. Glucuronate transport in via proton symport 2-Hydroxy Carbamazepine Glucuronide, periplasmatic, no gene assigned.
- 2-Hydroxycarbamazepine [cytosol] => 2-Hydroxycarbamazepine [periplasm]. beta-glucuronidase reaction product export 2-Hydroxycarbamazepine, periplasmatic, no gene assigned.
- 2-Hydroxycarbamazepine [extracellular space] <=> 2-Hydroxycarbamazepine [periplasm]. 2-Hydroxycarbamazepine diffusion extracellular to periplasm, no gene assigned.
- 2-Hydroxymetronidazole Glucuronide [extracellular space] <=> 2-Hydroxymetronidazole Glucuronide [periplasm]. 2-Hydroxymetronidazole Glucuronide diffusion extracellular to periplasm, no gene assigned.
- 2-Hydroxymetronidazole Glucuronide [periplasm] + H+ [periplasm] => 2-Hydroxymetronidazole Glucuronide [cytosol] + H+ [cytosol]. Glucuronate transport in via proton symport 2-Hydroxymetronidazole Glucuronide, periplasmatic, no gene assigned.
- 2-Hydroxymetronidazole [cytosol] => 2-Hydroxymetronidazole [periplasm]. beta-glucuronidase reaction product export 2-Hydroxymetronidazole, periplasmatic, no gene assigned.
- 2-Hydroxymetronidazole [extracellular space] <=> 2-Hydroxymetronidazole [periplasm]. 2-Hydroxymetronidazole diffusion extracellular to periplasm, no gene assigned.
- L-dopa [extracellular space] <=> L-dopa [periplasm]. L-dopa diffusion extracellular to periplasm, no gene assigned.
- L-dopa [periplasm] + Dopamine [cytosol] <=> L-dopa [cytosol] + Dopamine [periplasm]. L-Dopa/Dopamine antiport, periplasmatic, no gene assigned.
- Dopamine [extracellular space] <=> Dopamine [periplasm]. Dopamine diffusion extracellular to periplasm, no gene assigned.
- 3-hydroxy S-ibuprofen-glucuronide [extracellular space] <=> 3-hydroxy S-ibuprofen-glucuronide [periplasm]. 3-hydroxy S-ibuprofen-glucuronide diffusion extracellular to periplasm, no gene assigned.
- 3-hydroxy S-ibuprofen-glucuronide [periplasm] + H+ [periplasm] => 3-hydroxy S-ibuprofen-glucuronide [cytosol] + H+ [cytosol]. Glucuronate transport in via proton symport (in),3-hydroxy S-ibuprofen-glucuronide, periplasmatic, no gene assigned.
- 3-hydroxy S-ibuprofen [cytosol] => 3-hydroxy S-ibuprofen [periplasm]. beta-glucuronidase reaction product export,3-hydroxy S-ibuprofen, periplasmatic, no gene assigned.
- 3-hydroxy S-ibuprofen [extracellular space] <=> 3-hydroxy S-ibuprofen [periplasm]. 3-hydroxy S-ibuprofen diffusion extracellular to periplasm, no gene assigned.
- 3-methoxy-acetaminophen [cytosol] => 3-methoxy-acetaminophen [periplasm]. beta-glucuronidase reaction product export 3-methoxy-acetaminophen, periplasmatic, no gene assigned.
- 3-methoxy-acetaminophen [extracellular space] <=> 3-methoxy-acetaminophen [periplasm]. 3-methoxy-acetaminophen diffusion extracellular to periplasm, no gene assigned.
- 3-Hydroxy Carbamazepine Glucuronide [extracellular space] <=> 3-Hydroxy Carbamazepine Glucuronide [periplasm]. 3-Hydroxy Carbamazepine Glucuronide diffusion extracellular to periplasm, no gene assigned.
- 3-Hydroxy Carbamazepine Glucuronide [periplasm] + H+ [periplasm] => 3-Hydroxy Carbamazepine Glucuronide [cytosol] + H+ [cytosol]. Glucuronate transport in via proton symport 3-Hydroxy Carbamazepine Glucuronide, periplasmatic, no gene assigned.
- 3-Hydroxycarbamazepine [cytosol] => 3-Hydroxycarbamazepine [periplasm]. beta-glucuronidase reaction product export 3-Hydroxycarbamazepine, periplasmatic, no gene assigned.
- 3-Hydroxycarbamazepine [extracellular space] <=> 3-Hydroxycarbamazepine [periplasm]. 3-Hydroxycarbamazepine diffusion extracellular to periplasm, no gene assigned.
- 3-Hydroxydesloratadine Glucuronide [extracellular space] <=> 3-Hydroxydesloratadine Glucuronide [periplasm]. 3-Hydroxydesloratadine Glucuronide diffusion extracellular to periplasm, no gene assigned.
- 3-Hydroxydesloratadine Glucuronide [periplasm] + H+ [periplasm] => 3-Hydroxydesloratadine Glucuronide [cytosol] + H+ [cytosol]. Glucuronate transport in via proton symport 3-Hydroxydesloratadine Glucuronide, periplasmatic, no gene assigned.
- 3-Hydroxydesloratadine [cytosol] => 3-Hydroxydesloratadine [periplasm]. beta-glucuronidase reaction product export 3-Hydroxydesloratadine, periplasmatic, no gene assigned.
- 3-Hydroxydesloratadine [extracellular space] <=> 3-Hydroxydesloratadine [periplasm]. 3-Hydroxydesloratadine diffusion extracellular to periplasm, no gene assigned.
- 3-Hydroxy N-Desethylamiodarone Glucuronide (3-Hydroxy_MDEA_Glc) (M15) [extracellular space] <=> 3-Hydroxy N-Desethylamiodarone Glucuronide (3-Hydroxy_MDEA_Glc) (M15) [periplasm]. 3-Hydroxy N-Desethylamiodarone Glucuronide (3-Hydroxy_MDEA_Glc) (M15) diffusion extracellular to periplasm, no gene assigned.
- 3-Hydroxy N-Desethylamiodarone Glucuronide (3-Hydroxy_MDEA_Glc) (M15) [periplasm] + H+ [periplasm] => 3-Hydroxy N-Desethylamiodarone Glucuronide (3-Hydroxy_MDEA_Glc) (M15) [cytosol] + H+ [cytosol]. Glucuronate transport in via proton symport 3-Hydroxy N-Desethylamiodarone Glucuronide (3-Hydroxy_MDEA_Glc) (M15), periplasmatic, no gene assigned.
- 3-Hydroxy N-Desethylamiodarone (3-Hydroxy_MDEA) (M8) [cytosol] => 3-Hydroxy N-Desethylamiodarone (3-Hydroxy_MDEA) (M8) [periplasm]. beta-glucuronidase reaction product export 3-Hydroxy N-Desethylamiodarone (3-Hydroxy_MDEA) (M8), periplasmatic, no gene assigned.
- 3-Hydroxy N-Desethylamiodarone (3-Hydroxy_MDEA) (M8) [extracellular space] <=> 3-Hydroxy N-Desethylamiodarone (3-Hydroxy_MDEA) (M8) [periplasm]. 3-Hydroxy N-Desethylamiodarone (3-Hydroxy_MDEA) (M8) diffusion extracellular to periplasm, no gene assigned.
- 3-Hydroxymorphinan O-Glucuronide [extracellular space] <=> 3-Hydroxymorphinan O-Glucuronide [periplasm]. 3-Hydroxymorphinan O-Glucuronide diffusion extracellular to periplasm, no gene assigned.
- 3-Hydroxymorphinan O-Glucuronide [periplasm] + H+ [periplasm] => 3-Hydroxymorphinan O-Glucuronide [cytosol] + H+ [cytosol]. Glucuronate transport in via proton symport 3-Hydroxymorphinan O-Glucuronide, periplasmatic, no gene assigned.
- 3-Hydroxymorphinan [cytosol] => 3-Hydroxymorphinan [periplasm]. beta-glucuronidase reaction product export 3-Hydroxymorphinan, periplasmatic, no gene assigned.
- 3-Hydroxymorphinan [extracellular space] <=> 3-Hydroxymorphinan [periplasm]. 3-Hydroxymorphinan diffusion extracellular to periplasm, no gene assigned.
- 4-Aminobutanoate [extracellular space] <=> 4-Aminobutanoate [periplasm]. 4-Aminobutanoate diffusion extracellular to periplasm, no gene assigned.
- 4-Aminobutanoate [periplasm] + H+ [periplasm] => 4-Aminobutanoate [cytosol] + H+ [cytosol]. 4-aminobutyrate reversible transport in via proton symport, irreversible, periplasmatic, no gene assigned.
- 4-Aminobutanoate [cytosol] + L-glutamate [periplasm] <=> 4-Aminobutanoate [periplasm] + L-glutamate [cytosol]. 4-aminobutyrate/glutamate antiport, periplasmatic, no gene assigned.
- 4-Aminobenzoate [extracellular space] <=> 4-Aminobenzoate [periplasm]. 4-Aminobenzoate diffusion extracellular to periplasm, no gene assigned.
- 4-Aminobenzoate [periplasm] + H+ [periplasm] => 4-Aminobenzoate [cytosol] + H+ [cytosol]. 4-aminobenzoic acid transport via proton symport, periplasmatic, no gene assigned.
- 4-Dehydroxytempol 1-O-Glucuronide [extracellular space] <=> 4-Dehydroxytempol 1-O-Glucuronide [periplasm]. 4-Dehydroxytempol 1-O-Glucuronide diffusion extracellular to periplasm, no gene assigned.
- 4-Dehydroxytempol 1-O-Glucuronide [periplasm] + H+ [periplasm] => 4-Dehydroxytempol 1-O-Glucuronide [cytosol] + H+ [cytosol]. Glucuronate transport in via proton symport 4-Dehydroxytempol 1-O-Glucuronide, periplasmatic, no gene assigned.
- 4-Dehydroxytempol [cytosol] => 4-Dehydroxytempol [periplasm]. beta-glucuronidase reaction product export 4-Dehydroxytempol, periplasmatic, no gene assigned.
- 4-Dehydroxytempol [extracellular space] <=> 4-Dehydroxytempol [periplasm]. 4-Dehydroxytempol diffusion extracellular to periplasm, no gene assigned.
- 4-OH-midazolam-glucuronide [extracellular space] <=> 4-OH-midazolam-glucuronide [periplasm]. 4-OH-midazolam-glucuronide diffusion extracellular to periplasm, no gene assigned.
- 4-OH-midazolam-glucuronide [periplasm] + H+ [periplasm] => 4-OH-midazolam-glucuronide [cytosol] + H+ [cytosol]. Glucuronate transport in via proton symport 4-OH-midazolam-glucuronide, periplasmatic, no gene assigned.
- 4-OH-midazolam [cytosol] => 4-OH-midazolam [periplasm]. beta-glucuronidase reaction product export 4-OH-midazolam, periplasmatic, no gene assigned.
- 4-OH-midazolam [extracellular space] <=> 4-OH-midazolam [periplasm]. 4-OH-midazolam diffusion extracellular to periplasm, no gene assigned.
- 4-Hydroxydiclofenac Glucuronide [extracellular space] <=> 4-Hydroxydiclofenac Glucuronide [periplasm]. 4-Hydroxydiclofenac Glucuronide diffusion extracellular to periplasm, no gene assigned.
- 4-Hydroxydiclofenac Glucuronide [periplasm] + H+ [periplasm] => 4-Hydroxydiclofenac Glucuronide [cytosol] + H+ [cytosol]. Glucuronate transport in via proton symport 4-Hydroxydiclofenac Glucuronide, periplasmatic, no gene assigned.
- 4-Hydroxydiclofenac [cytosol] => 4-Hydroxydiclofenac [periplasm]. beta-glucuronidase reaction product export 4-Hydroxydiclofenac, periplasmatic, no gene assigned.
- 4-Hydroxydiclofenac [extracellular space] <=> 4-Hydroxydiclofenac [periplasm]. 4-Hydroxydiclofenac diffusion extracellular to periplasm, no gene assigned.
- 4-Hydroxybenzyl Ketoprofen Glucuronide [extracellular space] <=> 4-Hydroxybenzyl Ketoprofen Glucuronide [periplasm]. 4-Hydroxybenzyl Ketoprofen Glucuronide diffusion extracellular to periplasm, no gene assigned.
- 4-Hydroxybenzyl Ketoprofen Glucuronide [periplasm] + H+ [periplasm] => 4-Hydroxybenzyl Ketoprofen Glucuronide [cytosol] + H+ [cytosol]. Glucuronate transport in via proton symport 4-Hydroxybenzyl Ketoprofen Glucuronide, periplasmatic, no gene assigned.
- 4-Hydroxybenzyl Ketoprofen [cytosol] => 4-Hydroxybenzyl Ketoprofen [periplasm]. beta-glucuronidase reaction product export 4-Hydroxybenzyl Ketoprofen, periplasmatic, no gene assigned.
- 4-Hydroxybenzyl Ketoprofen [extracellular space] <=> 4-Hydroxybenzyl Ketoprofen [periplasm]. 4-Hydroxybenzyl Ketoprofen diffusion extracellular to periplasm, no gene assigned.
- 4-Hydroxy Levamisole Glucuronide [extracellular space] <=> 4-Hydroxy Levamisole Glucuronide [periplasm]. 4-Hydroxy Levamisole Glucuronide diffusion extracellular to periplasm, no gene assigned.
- 4-Hydroxy Levamisole Glucuronide [periplasm] + H+ [periplasm] => 4-Hydroxy Levamisole Glucuronide [cytosol] + H+ [cytosol]. Glucuronate transport in via proton symport 4-Hydroxy Levamisole Glucuronide, periplasmatic, no gene assigned.
- 4-Hydroxy Levamisole (M1) [cytosol] => 4-Hydroxy Levamisole (M1) [periplasm]. beta-glucuronidase reaction product export 4-Hydroxy Levamisole (M1), periplasmatic, no gene assigned.
- 4-Hydroxy Levamisole (M1) [extracellular space] <=> 4-Hydroxy Levamisole (M1) [periplasm]. 4-Hydroxy Levamisole (M1) diffusion extracellular to periplasm, no gene assigned.
- 4-Hydroxymethamphetamine Glucuronide [extracellular space] <=> 4-Hydroxymethamphetamine Glucuronide [periplasm]. 4-Hydroxymethamphetamine Glucuronide diffusion extracellular to periplasm, no gene assigned.
- 4-Hydroxymethamphetamine Glucuronide [periplasm] + H+ [periplasm] => 4-Hydroxymethamphetamine Glucuronide [cytosol] + H+ [cytosol]. Glucuronate transport in via proton symport 4-Hydroxymethamphetamine Glucuronide, periplasmatic, no gene assigned.
- 4-Hydroxymethamphetamine [cytosol] => 4-Hydroxymethamphetamine [periplasm]. beta-glucuronidase reaction product export 4-Hydroxymethamphetamine, periplasmatic, no gene assigned.
- 4-Hydroxymethamphetamine [extracellular space] <=> 4-Hydroxymethamphetamine [periplasm]. 4-Hydroxymethamphetamine diffusion extracellular to periplasm, no gene assigned.
- 4-Hydroxypropranolol Glucuronide [extracellular space] <=> 4-Hydroxypropranolol Glucuronide [periplasm]. 4-Hydroxypropranolol Glucuronide diffusion extracellular to periplasm, no gene assigned.
- 4-Hydroxypropranolol Glucuronide [periplasm] + H+ [periplasm] => 4-Hydroxypropranolol Glucuronide [cytosol] + H+ [cytosol]. Glucuronate transport in via proton symport 4-Hydroxypropranolol Glucuronide, periplasmatic, no gene assigned.
- 4-Hydroxypropanolol [cytosol] => 4-Hydroxypropanolol [periplasm]. beta-glucuronidase reaction product export 4-Hydroxypropanolol, periplasmatic, no gene assigned.
- 4-Hydroxypropanolol [extracellular space] <=> 4-Hydroxypropanolol [periplasm]. 4-Hydroxypropanolol diffusion extracellular to periplasm, no gene assigned.
- 4-Hydroxy Triazolam Glucuronide [extracellular space] <=> 4-Hydroxy Triazolam Glucuronide [periplasm]. 4-Hydroxy Triazolam Glucuronide diffusion extracellular to periplasm, no gene assigned.
- 4-Hydroxy Triazolam Glucuronide [periplasm] + H+ [periplasm] => 4-Hydroxy Triazolam Glucuronide [cytosol] + H+ [cytosol]. Glucuronate transport in via proton symport 4-Hydroxy Triazolam Glucuronide, periplasmatic, no gene assigned.
- 4-Hydroxytriazolam [cytosol] => 4-Hydroxytriazolam [periplasm]. beta-glucuronidase reaction product export 4-Hydroxytriazolam, periplasmatic, no gene assigned.
- 4-Hydroxytriazolam [extracellular space] <=> 4-Hydroxytriazolam [periplasm]. 4-Hydroxytriazolam diffusion extracellular to periplasm, no gene assigned.
- 4-Hydroxyvoriconazole Glucuronide [extracellular space] <=> 4-Hydroxyvoriconazole Glucuronide [periplasm]. 4-Hydroxyvoriconazole Glucuronide diffusion extracellular to periplasm, no gene assigned.
- 4-Hydroxyvoriconazole Glucuronide [periplasm] + H+ [periplasm] => 4-Hydroxyvoriconazole Glucuronide [cytosol] + H+ [cytosol]. Glucuronate transport in via proton symport 4-Hydroxyvoriconazole Glucuronide, periplasmatic, no gene assigned.
- 4-Hydroxyvoriconazole [cytosol] => 4-Hydroxyvoriconazole [periplasm]. beta-glucuronidase reaction product export 4-Hydroxyvoriconazole, periplasmatic, no gene assigned.
- 4-Hydroxyvoriconazole [extracellular space] <=> 4-Hydroxyvoriconazole [periplasm]. 4-Hydroxyvoriconazole diffusion extracellular to periplasm, no gene assigned.
- 5-Aminosalicylic Acid (Mesalamine) [extracellular space] <=> 5-Aminosalicylic Acid (Mesalamine) [periplasm]. 5-aminosalicylic acid (Mesalamine) diffusion extracellular to periplasm, no gene assigned.
- 5-Aminosalicylic Acid (Mesalamine) [periplasm] <=> 5-Aminosalicylic Acid (Mesalamine) [cytosol]. 5-aminosalicylic acid permease, periplasmatic, no gene assigned.
- 5-Fluorouracil [extracellular space] <=> 5-Fluorouracil [periplasm]. 5-Fluorouracil diffusion extracellular to periplasm, no gene assigned.
- 5-Fluorouracil [periplasm] <=> 5-Fluorouracil [cytosol]. 5-Fluorouracil transport via Faciliated Diffusion, periplasmatic, no gene assigned.
- 5-Methyltetrahydrofolate [extracellular space] <=> 5-Methyltetrahydrofolate [periplasm]. 5-Methyltetrahydrofolate diffusion extracellular to periplasm, no gene assigned.
- 5-hydroxy-fluvastatin-glucuronide [extracellular space] <=> 5-hydroxy-fluvastatin-glucuronide [periplasm]. 5-hydroxy-fluvastatin-glucuronide diffusion extracellular to periplasm, no gene assigned.
- 5-hydroxy-fluvastatin-glucuronide [periplasm] + H+ [periplasm] => 5-hydroxy-fluvastatin-glucuronide [cytosol] + H+ [cytosol]. Glucuronate transport in via proton symport 5-hydroxy-fluvastatin-glucuronide, periplasmatic, no gene assigned.
- 5-hydroxy-fluvastatin [cytosol] => 5-hydroxy-fluvastatin [periplasm]. beta-glucuronidase reaction product export 5-hydroxy-fluvastatin, periplasmatic, no gene assigned.
- 5-hydroxy-fluvastatin [extracellular space] <=> 5-hydroxy-fluvastatin [periplasm]. 5-hydroxy-fluvastatin diffusion extracellular to periplasm, no gene assigned.
- 5-Hydroxy-Sulfapyridine-O-Glucuronide [extracellular space] <=> 5-Hydroxy-Sulfapyridine-O-Glucuronide [periplasm]. 5-Hydroxy-Sulfapyridine-O-Glucuronide diffusion extracellular to periplasm, no gene assigned.
- 5-Hydroxy-Sulfapyridine-O-Glucuronide [periplasm] + H+ [periplasm] => 5-Hydroxy-Sulfapyridine-O-Glucuronide [cytosol] + H+ [cytosol]. Glucuronate transport in via proton symport 5-Hydroxy-Sulfapyridine-O-Glucuronide, periplasmatic, no gene assigned.
- 5-Hydroxy-Sulfapyridine [cytosol] => 5-Hydroxy-Sulfapyridine [periplasm]. beta-glucuronidase reaction product export 5-Hydroxy-Sulfapyridine, periplasmatic, no gene assigned.
- 5-Hydroxy-Sulfapyridine [extracellular space] <=> 5-Hydroxy-Sulfapyridine [periplasm]. 5-Hydroxy-Sulfapyridine diffusion extracellular to periplasm, no gene assigned.
- 6-beta-OH-gliclazide-glucuronide [extracellular space] <=> 6-beta-OH-gliclazide-glucuronide [periplasm]. 6-beta-OH-gliclazide-glucuronide diffusion extracellular to periplasm, no gene assigned.
- 6-beta-OH-gliclazide-glucuronide [periplasm] + H+ [periplasm] => 6-beta-OH-gliclazide-glucuronide [cytosol] + H+ [cytosol]. Glucuronate transport in via proton symport 6-beta-OH-gliclazide-glucuronide, periplasmatic, no gene assigned.
- 6-beta-OH-gliclazide [cytosol] => 6-beta-OH-gliclazide [periplasm]. beta-glucuronidase reaction product export 6-beta-OH-gliclazide, periplasmatic, no gene assigned.
- 6-beta-OH-gliclazide [extracellular space] <=> 6-beta-OH-gliclazide [periplasm]. 6-beta-OH-gliclazide diffusion extracellular to periplasm, no gene assigned.
- 6-hydroxy-fluvastatin-glucuronide [extracellular space] <=> 6-hydroxy-fluvastatin-glucuronide [periplasm]. 6-hydroxy-fluvastatin-glucuronide diffusion extracellular to periplasm, no gene assigned.
- 6-hydroxy-fluvastatin-glucuronide [periplasm] + H+ [periplasm] => 6-hydroxy-fluvastatin-glucuronide [cytosol] + H+ [cytosol]. Glucuronate transport in via proton symport 6-hydroxy-fluvastatin-glucuronide, periplasmatic, no gene assigned.
- 6-hydroxy-fluvastatin [cytosol] => 6-hydroxy-fluvastatin [periplasm]. beta-glucuronidase reaction product export 6-hydroxy-fluvastatin, periplasmatic, no gene assigned.
- 6-hydroxy-fluvastatin [extracellular space] <=> 6-hydroxy-fluvastatin [periplasm]. 6-hydroxy-fluvastatin diffusion extracellular to periplasm, no gene assigned.
- 7-Aminoclonazepam [extracellular space] <=> 7-Aminoclonazepam [periplasm]. 7-Aminoclonazepam diffusion extracellular to periplasm, no gene assigned.
- 7-beta-OH-gliclazide-glucuronide [extracellular space] <=> 7-beta-OH-gliclazide-glucuronide [periplasm]. 7-beta-OH-gliclazide-glucuronide diffusion extracellular to periplasm, no gene assigned.
- 7-beta-OH-gliclazide-glucuronide [periplasm] + H+ [periplasm] => 7-beta-OH-gliclazide-glucuronide [cytosol] + H+ [cytosol]. Glucuronate transport in via proton symport (in),7-beta-OH-gliclazide-glucuronide, periplasmatic, no gene assigned.
- 7-beta-OH-gliclazide [cytosol] => 7-beta-OH-gliclazide [periplasm]. beta-glucuronidase reaction product export,7-beta-OH-gliclazide, periplasmatic, no gene assigned.
- 7-beta-OH-gliclazide [extracellular space] <=> 7-beta-OH-gliclazide [periplasm]. 7-beta-OH-gliclazide diffusion extracellular to periplasm, no gene assigned.
- 7-Dehydrochenodeoxycholate [extracellular space] <=> 7-Dehydrochenodeoxycholate [periplasm]. 7-Dehydrochenodeoxycholate diffusion extracellular to periplasm, no gene assigned.
- 3alpha,12alpha-Dihydroxy-7-oxo-5beta-cholanate [extracellular space] <=> 3alpha,12alpha-Dihydroxy-7-oxo-5beta-cholanate [periplasm]. 3alpha,12alpha-Dihydroxy-7-oxo-5beta-cholanate diffusion extracellular to periplasm, no gene assigned.
- 3alpha,12alpha-Dihydroxy-7-oxo-5beta-cholanate [periplasm] + H+ [periplasm] <=> 3alpha,12alpha-Dihydroxy-7-oxo-5beta-cholanate [cytosol] + H+ [cytosol]. Bile acid transport, 7-Dehydrocholate, periplasmatic, no gene assigned.
- 7-hydroxy-Efavirenz Glucuronide [extracellular space] <=> 7-hydroxy-Efavirenz Glucuronide [periplasm]. 7-hydroxy-Efavirenz Glucuronide diffusion extracellular to periplasm, no gene assigned.
- 7-hydroxy-Efavirenz Glucuronide [periplasm] + H+ [periplasm] => 7-hydroxy-Efavirenz Glucuronide [cytosol] + H+ [cytosol]. Glucuronate transport in via proton symport 7-hydroxy-Efavirenz Glucuronide, periplasmatic, no gene assigned.
- 7-hydroxy-Efavirenz [cytosol] => 7-hydroxy-Efavirenz [periplasm]. beta-glucuronidase reaction product export 7-hydroxy-Efavirenz, periplasmatic, no gene assigned.
- 7-hydroxy-Efavirenz [extracellular space] <=> 7-hydroxy-Efavirenz [periplasm]. 7-hydroxy-Efavirenz diffusion extracellular to periplasm, no gene assigned.
- 8,14-Dihydroxyefavirenz Glucuronide [extracellular space] <=> 8,14-Dihydroxyefavirenz Glucuronide [periplasm]. 8,14-Dihydroxyefavirenz Glucuronide diffusion extracellular to periplasm, no gene assigned.
- 8,14-Dihydroxyefavirenz Glucuronide [periplasm] + H+ [periplasm] => 8,14-Dihydroxyefavirenz Glucuronide [cytosol] + H+ [cytosol]. Glucuronate transport in via proton symport 8 14-Dihydroxyefavirenz Glucuronide, periplasmatic, no gene assigned.
- 8,14-Dihydroxyefavirenz [cytosol] => 8,14-Dihydroxyefavirenz [periplasm]. beta-glucuronidase reaction product export 8 14-Dihydroxyefavirenz, periplasmatic, no gene assigned.
- 8,14-Dihydroxyefavirenz [extracellular space] <=> 8,14-Dihydroxyefavirenz [periplasm]. 8,14-Dihydroxyefavirenz diffusion extracellular to periplasm, no gene assigned.
- 8-hydroxy-Efavirenz Glucuronide [extracellular space] <=> 8-hydroxy-Efavirenz Glucuronide [periplasm]. 8-hydroxy-Efavirenz Glucuronide diffusion extracellular to periplasm, no gene assigned.
- 8-hydroxy-Efavirenz Glucuronide [periplasm] + H+ [periplasm] => 8-hydroxy-Efavirenz Glucuronide [cytosol] + H+ [cytosol]. Glucuronate transport in via proton symport 8-hydroxy-Efavirenz Glucuronide, periplasmatic, no gene assigned.
- 8-hydroxy-Efavirenz [cytosol] => 8-hydroxy-Efavirenz [periplasm]. beta-glucuronidase reaction product export 8-hydroxy-Efavirenz, periplasmatic, no gene assigned.
- 8-hydroxy-Efavirenz [extracellular space] <=> 8-hydroxy-Efavirenz [periplasm]. 8-hydroxy-Efavirenz diffusion extracellular to periplasm, no gene assigned.
- N-Acetyl-5-Aminosalicylic Acid [cytosol] <=> N-Acetyl-5-Aminosalicylic Acid [periplasm]. N-Acetyl-5-Aminosalicylic Acid permease, periplasmatic, no gene assigned.
- N-Acetyl-5-Aminosalicylic Acid [extracellular space] <=> N-Acetyl-5-Aminosalicylic Acid [periplasm]. N-Acetyl-5-Aminosalicylic Acid diffusion extracellular to periplasm, no gene assigned.
- Acetaldehyde [extracellular space] <=> Acetaldehyde [periplasm]. acetaldehyde diffusion extracellular to periplasm, no gene assigned.
- Acetaldehyde [periplasm] <=> Acetaldehyde [cytosol]. Acetaldehyde Reversible Transport, periplasmatic, no gene assigned.
- N-acetyl-D-glucosamine [extracellular space] <=> N-acetyl-D-glucosamine [periplasm]. N-acetyl-D-glucosamine diffusion extracellular to periplasm, no gene assigned.
- N-acetyl-D-glucosamine [periplasm] + Phosphoenolpyruvate [cytosol] => N-acetyl-D-glucosamine 6-phosphate(2-) [cytosol] + Pyruvate [cytosol]. N-Acetyl-D-glucosamine transport via PEP:Pyr PTS, periplasmatic, no gene assigned.
- N-Acetylisoniazid [cytosol] <=> N-Acetylisoniazid [periplasm]. N-Acetylisoniazid permease, periplasmatic, no gene assigned.
- N-Acetylisoniazid [extracellular space] <=> N-Acetylisoniazid [periplasm]. N-Acetylisoniazid diffusion extracellular to periplasm, no gene assigned.
- Acetaminophen glucuronide [extracellular space] <=> Acetaminophen glucuronide [periplasm]. Acetaminophen glucuronide diffusion extracellular to periplasm, no gene assigned.
- Acetaminophen glucuronide [periplasm] + H+ [periplasm] => Acetaminophen glucuronide [cytosol] + H+ [cytosol]. Glucuronate transport in via proton symport Acetaminophen glucuronide, periplasmatic, no gene assigned.
- Acetaminophen Glucuronide [extracellular space] <=> Acetaminophen Glucuronide [periplasm]. Acetaminophen Glucuronide diffusion extracellular to periplasm, no gene assigned.
- Acetaminophen Glucuronide [periplasm] + H+ [periplasm] => Acetaminophen Glucuronide [cytosol] + H+ [cytosol]. Glucuronate transport in via proton symport Acetaminophen Glucuronide, periplasmatic, no gene assigned.
- acetaminophen/ paracetamol [cytosol] => acetaminophen/ paracetamol [periplasm]. beta-glucuronidase reaction product export Acetaminophen, periplasmatic, no gene assigned.
- acetaminophen/ paracetamol [extracellular space] <=> acetaminophen/ paracetamol [periplasm]. acetaminophen/ paracetamol diffusion extracellular to periplasm, no gene assigned.
- Acetyl 4-Aminobenzoylglycine Glucuronide [extracellular space] <=> Acetyl 4-Aminobenzoylglycine Glucuronide [periplasm]. Acetyl 4-Aminobenzoylglycine Glucuronide diffusion extracellular to periplasm, no gene assigned.
- Acetyl 4-Aminobenzoylglycine Glucuronide [periplasm] + H+ [periplasm] => Acetyl 4-Aminobenzoylglycine Glucuronide [cytosol] + H+ [cytosol]. Glucuronate transport in via proton symport Acetyl 4-Aminobenzoylglycine Glucuronide, periplasmatic, no gene assigned.
- Acetyl 4-Aminobenzoylglycine [cytosol] => Acetyl 4-Aminobenzoylglycine [periplasm]. beta-glucuronidase reaction product export Acetyl 4-Aminobenzoylglycine, periplasmatic, no gene assigned.
- Acetyl 4-Aminobenzoylglycine [extracellular space] <=> Acetyl 4-Aminobenzoylglycine [periplasm]. Acetyl 4-Aminobenzoylglycine diffusion extracellular to periplasm, no gene assigned.
- Acetate [extracellular space] <=> Acetate [periplasm]. acetate diffusion extracellular to periplasm, no gene assigned.
- Acetate [periplasm] <=> Acetate [cytosol]. acetate transporter, periplasmatic, no gene assigned.
- Adenosine [extracellular space] <=> Adenosine [periplasm]. Adenosine diffusion extracellular to periplasm, no gene assigned.
- Adenosine [periplasm] + H+ [periplasm] <=> Adenosine [cytosol] + H+ [cytosol]. Adenosine Transport Cnt3, periplasmatic, no gene assigned.
- Adenosylcobalamin [extracellular space] <=> Adenosylcobalamin [periplasm]. Adenosylcobalamin diffusion extracellular to periplasm, no gene assigned.
- Adenosylcobalamin [periplasm] + ATP [cytosol] + H2O [cytosol] => Adenosylcobalamin [cytosol] + ADP [cytosol] + H+ [cytosol] + phosphate [cytosol]. Adenosylcobalamin transport via ABC system, periplasmatic, no gene assigned.
- Adenosylcobalamin [cytosol] => Adenosylcobalamin [periplasm]. Release of B12 by SIMPle Diffusion, periplasmatic, no gene assigned.
- 2-Oxoglutarate [extracellular space] <=> 2-Oxoglutarate [periplasm]. 2-Oxoglutarate diffusion extracellular to periplasm, no gene assigned.
- 2-Oxoglutarate [periplasm] + H+ [periplasm] <=> 2-Oxoglutarate [cytosol] + H+ [cytosol]. 2-oxoglutarate reversible transport via symport, periplasmatic, no gene assigned.

Subsystem: Transport, periplasmatic